One subsystem of HOT1A3_3OrMore_gapfill_model_SEED_model (wosnat/HOT1A3-model), a genome-scale metabolic model of an organism or community that the file does not name: 35 reactions and 16 genes.
The model file names no subsystems; reactions are grouped by the subsystem or pathway that their identifiers have in BiGG, VMH, KEGG or MetaCyc, so a group may be only a fragment of its pathway.

1. (3R)-3-Hydroxybutanoyl-[acyl-carrier-protein] hydro-lyase, EC 2.3.1.85, 2.3.1.86, 4.2.1.58
   (R)-3-Hydroxyoctanoyl-[acyl-carrier protein] ⇌ H2O + (2E)-Octenoyl-[acp]  (cytosol_0)
   Genes: ACZ81_RS10285 or ACZ81_RS04880

2. Octanoyl acyl carrier protein malonyl CoA C acyltransferasedecarboxylating oxoacyl and enoyl reducing, EC 1.3.1.9, 2.3.1.86
   NADH + H+ + (2E)-Octenoyl-[acp] → NAD + Octanoyl-ACP  (cytosol_0)
   Genes: ACZ81_RS16715

3. Octanoyl acyl carrier protein malonyl acyl carrier protein C acyltransferase decarboxylating, EC 2.3.1.179, 2.3.1.180, 2.3.1.41
   Octanoyl-ACP + Malonyl-acyl-carrierprotein- → CO2 + 3-oxodecanoyl-acp + ACP  (cytosol_0)
   Genes: ACZ81_RS08575 or ACZ81_RS12335

4. (3R)-3-Hydroxydecanoyl-[acyl-carrier-protein]:NADP+ oxidoreductase, EC 1.1.1.100, 2.3.1.85, 2.3.1.86
   NADP + (R)-3-Hydroxydecanoyl-[acyl-carrier protein] ⇌ NADPH + H+ + 3-oxodecanoyl-acp  (cytosol_0)
   Genes: ACZ81_RS08565

5. Malonyl CoA acyl carrier protein S malonyltransferase, EC 2.3.1.39, 2.3.1.85, 2.3.1.86
   H+ + Malonyl-CoA + ACP ⇌ CoA + Malonyl-acyl-carrierprotein-  (cytosol_0)
   Genes: ACZ81_RS08560

6. butyryl acyl carrier protein malonyl acyl carrier protein C acyltransferase decarboxylating, EC 2.3.1.179, 2.3.1.180, 2.3.1.41
   Butyryl-ACP + Malonyl-acyl-carrierprotein- → CO2 + 3-Oxohexanoyl-[acp] + ACP  (cytosol_0)
   Genes: ACZ81_RS12335 or ACZ81_RS08575

7. (3R)-3-Hydroxyhexanoyl-[acyl-carrier-protein]:NADP+ oxidoreductase, EC 1.1.1.100, 2.3.1.85, 2.3.1.86
   NADP + D-3-Hydroxyhexanoyl-[acp] ⇌ NADPH + 3-Oxohexanoyl-[acp]  (cytosol_0)
   Genes: ACZ81_RS08565

8. acetyl-CoA:[acyl-carrier-protein] S-acetyltransferase, EC 2.3.1.179, 2.3.1.180, 2.3.1.38
   Acetyl-CoA + ACP ⇌ CoA + Acetyl-ACP  (cytosol_0)
   Genes: ACZ81_RS08575

9. Acyl acyl carrier protein malonyl acyl carrier protein C acyltransferase decarboxylating, EC 2.3.1.179, 2.3.1.180, 2.3.1.41
   Malonyl-acyl-carrierprotein- + Acetyl-ACP → CO2 + Acetoacetyl-ACP + ACP  (cytosol_0)
   Genes: ACZ81_RS12335 or ACZ81_RS08575

10. (3R)-3-Hydroxybutanoyl-[acyl-carrier protein]:NADP+ oxidoreductase, EC 1.1.1.100, 2.3.1.85, 2.3.1.86
   NADP + (R)-3-Hydroxybutanoyl-[acyl-carrier protein] ⇌ NADPH + Acetoacetyl-ACP  (cytosol_0)
   Genes: ACZ81_RS08565

11. hexanoyl acyl carrier protein malonyl acyl carrier protein C acyltransferase decarboxylating, EC 2.3.1.179, 2.3.1.180, 2.3.1.41
   H+ + Hexanoyl-ACP + Malonyl-acyl-carrierprotein- → CO2 + 3-oxooctanoyl-acp + ACP  (cytosol_0)
   Genes: ACZ81_RS12335 or ACZ81_RS08575

12. (3R)-3-Hydroxyoctanoyl-[acyl-carrier-protein]:NADP+ oxidoreductase, EC 1.1.1.100, 2.3.1.85, 2.3.1.86
   NADP + (R)-3-Hydroxyoctanoyl-[acyl-carrier protein] ⇌ NADPH + H+ + 3-oxooctanoyl-acp  (cytosol_0)
   Genes: ACZ81_RS08565

13. FabH, EC 2.3.1.180
   Acetyl-CoA + Malonyl-acyl-carrierprotein- → CoA + CO2 + Acetoacetyl-ACP  (cytosol_0)
   Genes: ACZ81_RS05115 or ACZ81_RS08555

14. Decanoyl acyl carrier protein malonyl acyl carrier protein C acyltransferase decarboxylating, EC 2.3.1.179, 2.3.1.180, 2.3.1.41
   Decanoyl-ACP + Malonyl-acyl-carrierprotein- → CO2 + 3-oxododecanoyl-acp + ACP  (cytosol_0)
   Genes: ACZ81_RS12335 or ACZ81_RS08575

15. (3R)-3-Hydroxydodecanoyl-[acyl-carrier-protein]:NADP+ oxidoreductase, EC 1.1.1.100, 2.3.1.85, 2.3.1.86
   NADP + D-3-Hydroxydodecanoyl-[acp] ⇌ NADPH + 3-oxododecanoyl-acp  (cytosol_0)
   Genes: ACZ81_RS08565

16. dodecanoyl acyl carrier protein malonyl acyl carrier protein C acyltransferase decarboxylating, EC 2.3.1.179, 2.3.1.180, 2.3.1.41
   Dodecanoyl-ACP + Malonyl-acyl-carrierprotein- → CO2 + 3-oxotetradecanoyl-acp + ACP  (cytosol_0)
   Genes: ACZ81_RS12335 or ACZ81_RS08575

17. 3R 3 Hydroxytetradecanoyl acyl carrier protein NADP plus oxidoreductase, EC 1.1.1.100, 2.3.1.85, 2.3.1.86
   NADP + HMA ⇌ NADPH + 3-oxotetradecanoyl-acp  (cytosol_0)
   Genes: ACZ81_RS08565

18. Tetradecanoyl acyl carrier protein malonyl acyl carrier protein C acyltransferase decarboxylating, EC 2.3.1.179, 2.3.1.180, 2.3.1.41
   Myristoyl-ACP + Malonyl-acyl-carrierprotein- → CO2 + 3-oxohexadecanoyl-acp + ACP  (cytosol_0)
   Genes: ACZ81_RS12335 or ACZ81_RS08575

19. (3R)-3-Hydroxypalmitoyl-[acyl-carrier-protein]:NADP+ oxidoreductase, EC 1.1.1.100, 2.3.1.85, 2.3.1.86
   NADP + R-3-hydroxypalmitoyl-acyl-carrierprotein- ⇌ NADPH + 3-oxohexadecanoyl-acp  (cytosol_0)
   Genes: ACZ81_RS08565

20. 3oxoacyl-acp reductase (c18:0), EC 1.1.1.100
   NADPH + H+ + 3-Oxostearoyl-[acp] ⇌ NADP + 3-Hydroxystearoyl-[acp]  (cytosol_0)
   Genes: ACZ81_RS08565

21. (3R)-3-Hydroxybutanoyl-[acyl-carrier-protein] hydro-lyase, EC 4.2.1.58
   (R)-3-Hydroxybutanoyl-[acyl-carrier protein] ⇌ H2O + But-2-enoyl-[acyl-carrier protein]  (cytosol_0)
   Genes: ACZ81_RS04880

22. Butyryl acyl carrier protein malonyl CoA C acyltransferasedecarboxylating oxoacyl and enoyl reducing, EC 1.3.1.9, 2.3.1.86
   NADH + 2 H+ + But-2-enoyl-[acyl-carrier protein] → NAD + Butyryl-ACP  (cytosol_0)
   Genes: ACZ81_RS16715

23. (3R)-3-Hydroxypalmitoyl-[acyl-carrier-protein] hydro-lyase, EC 2.3.1.85, 2.3.1.86, 4.2.1.59
   HMA ⇌ H2O + (2E)-Tetradecenoyl-[acp]  (cytosol_0)
   Genes: ACZ81_RS10285 or ACZ81_RS04880

24. Tetradecanoyl acyl carrier protein malonyl CoA C acyltransferasedecarboxylating oxoacyl and enoyl reducing, EC 1.3.1.9, 2.3.1.86
   NADH + 2 H+ + (2E)-Tetradecenoyl-[acp] → NAD + Myristoyl-ACP  (cytosol_0)
   Genes: ACZ81_RS16715

25. (3R)-3-Hydroxybutanoyl-[acyl-carrier-protein] hydro-lyase, EC 2.3.1.85, 2.3.1.86, 4.2.1.58
   D-3-Hydroxyhexanoyl-[acp] ⇌ H2O + (2E)-Hexenoyl-[acp]  (cytosol_0)
   Genes: ACZ81_RS04880 or ACZ81_RS10285

26. Hexanoyl acyl carrier protein malonyl CoA C acyltransferasedecarboxylating oxoacyl and enoyl reducing, EC 1.3.1.9, 2.3.1.86
   NADH + H+ + (2E)-Hexenoyl-[acp] → NAD + Hexanoyl-ACP  (cytosol_0)
   Genes: ACZ81_RS16715

27. Palmitate:CoA ligase (AMP-forming), EC 6.2.1.3
   ATP + CoA + Palmitate → PPi + AMP + H+ + Palmitoyl-CoA  (cytosol_0)
   Genes: ACZ81_RS12595 or ACZ81_RS11530 or ACZ81_RS03410

28. (3R)-3-Hydroxybutanoyl-[acyl-carrier-protein] hydro-lyase, EC 2.3.1.85, 2.3.1.86, 4.2.1.58
   D-3-Hydroxydodecanoyl-[acp] ⇌ H2O + (2E)-Dodecenoyl-[acp]  (cytosol_0)
   Genes: ACZ81_RS04880 or ACZ81_RS10285

29. Dodecanoyl acyl carrier protein malonyl CoA C acyltransferasedecarboxylating oxoacyl and enoyl reducing, EC 1.3.1.9, 2.3.1.86
   NADH + 2 H+ + (2E)-Dodecenoyl-[acp] → NAD + Dodecanoyl-ACP  (cytosol_0)
   Genes: ACZ81_RS16715

30. Acetyl-CoA:carbon-dioxide ligase (ADP-forming), EC 6.4.1.2
   ATP + Acetyl-CoA + H2CO3 → ADP + Phosphate + H+ + Malonyl-CoA  (cytosol_0)
   Genes: ACZ81_RS19115 or ACZ81_RS19120 or ACZ81_RS04905 or ACZ81_RS12285

31. (3R)-3-Hydroxypalmitoyl-[acyl-carrier-protein] hydro-lyase, EC 2.3.1.85, 2.3.1.86, 4.2.1.61
   R-3-hydroxypalmitoyl-acyl-carrierprotein- ⇌ H2O + (2E)-Hexadecenoyl-[acp]  (cytosol_0)
   Genes: ACZ81_RS04880

32. Hexadecanoyl acyl carrier protein malonyl CoA C acyltransferasedecarboxylating oxoacyl and enoyl reducing, EC 1.3.1.9, 2.3.1.86
   NADH + H+ + (2E)-Hexadecenoyl-[acp] → NAD + hexadecanoyl-acp  (cytosol_0)
   Genes: ACZ81_RS16715

33. (3R)-3-Hydroxybutanoyl-[acyl-carrier-protein] hydro-lyase, EC 2.3.1.85, 2.3.1.86, 4.2.1.58
   (R)-3-Hydroxydecanoyl-[acyl-carrier protein] ⇌ H2O + H+ + (2E)-Decenoyl-[acp]  (cytosol_0)
   Genes: ACZ81_RS04880

34. Decanoyl acyl carrier protein malonyl CoA C acyltransferasedecarboxylating oxoacyl and enoyl reducing, EC 1.3.1.9, 2.3.1.86
   NADH + 2 H+ + (2E)-Decenoyl-[acp] → NAD + Decanoyl-ACP  (cytosol_0)
   Genes: ACZ81_RS16715

35. decenoyl-[acyl-carrier-protein] delta2-trans-delta3-cis-isomerase, EC 5.3.3.14
   (2E)-Decenoyl-[acp] ⇌ cis-3-Decenoyl-[acyl-carrier protein]  (cytosol_0)
   Genes: ACZ81_RS10285

Subsystem: Fatty acid biosynthesis